Model Exported from COBRA Toolbox (emilpaulitz/PCM), a genome-scale metabolic model of Arabidopsis thaliana: subsystems with one or two reactions (part 1 of 2)

MetaCyc:L-glutamate biosynthesis V
- alpha-Ketoglutarate, 2-Oxoglutarate + Glutamine + 2 H+, proton + 2 Reduced ferredoxin -> 2 Glutamate + 2 Oxidized ferredoxin in the chloroplast. L-glutamate:ferredoxin oxidoreductase (transaminating) (EC 1.4.7.1), encoded by LOC110878172 or LOC110912724 or LOC110928568 or lcl_NC_035433.2_prot_XP_022027274.1_1082 or lcl_NC_035441.2_prot_XP_021982126.1_1935 or lcl_NC_035441.2_prot_XP_021982127.1_1937 or lcl_NC_035441.2_prot_XP_021982128.1_1938 or lcl_NC_035441.2_prot_XP_035833385.1_1936 or lcl_NC_035447.2_prot_XP_022013215.1_4648 or lcl_NC_035447.2_prot_XP_022013216.1_4649.

MetaCyc:ammonia assimilation cycle II
- alpha-Ketoglutarate, 2-Oxoglutarate + Glutamine + 2 H+, proton + 2 Reduced ferredoxin -> 2 Glutamate + 2 Oxidized ferredoxin in the chloroplast. L-glutamate:ferredoxin oxidoreductase (transaminating) (EC 1.4.7.1), encoded by LOC110878172 or LOC110912724 or LOC110928568 or lcl_NC_035433.2_prot_XP_022027274.1_1082 or lcl_NC_035441.2_prot_XP_021982126.1_1935 or lcl_NC_035441.2_prot_XP_021982127.1_1937 or lcl_NC_035441.2_prot_XP_021982128.1_1938 or lcl_NC_035441.2_prot_XP_035833385.1_1936 or lcl_NC_035447.2_prot_XP_022013215.1_4648 or lcl_NC_035447.2_prot_XP_022013216.1_4649.
- Adenosine 5-triphosphate + Ammonia + Glutamate -> Adenosine 5-diphosphate + Orthophosphate + Glutamine + H+, proton in the chloroplast. Gln synthetase (EC 6.3.1.2), encoded by LOC110886282 or LOC110894104 or lcl_NC_035439.2_prot_XP_021972828.1_1239 or lcl_NC_035442.2_prot_XP_021989757.1_3409 or lcl_NC_035444.2_prot_XP_021996970.1_607 or lcl_NC_035447.2_prot_XP_022012229.1_2673 or lcl_NC_035448.2_prot_XP_022016104.1_5138 or lcl_NC_035448.2_prot_XP_035841723.1_2204.

MetaCyc:glutamate-glutamine shuttle
- alpha-Ketoglutarate, 2-Oxoglutarate + Glutamine + 2 H+, proton + 2 Reduced ferredoxin -> 2 Glutamate + 2 Oxidized ferredoxin in the chloroplast. L-glutamate:ferredoxin oxidoreductase (transaminating) (EC 1.4.7.1), encoded by LOC110878172 or LOC110912724 or LOC110928568 or lcl_NC_035433.2_prot_XP_022027274.1_1082 or lcl_NC_035441.2_prot_XP_021982126.1_1935 or lcl_NC_035441.2_prot_XP_021982127.1_1937 or lcl_NC_035441.2_prot_XP_021982128.1_1938 or lcl_NC_035441.2_prot_XP_035833385.1_1936 or lcl_NC_035447.2_prot_XP_022013215.1_4648 or lcl_NC_035447.2_prot_XP_022013216.1_4649.
- Adenosine 5-triphosphate + Ammonia + Glutamate -> Adenosine 5-diphosphate + Orthophosphate + Glutamine + H+, proton in the chloroplast. Gln synthetase (EC 6.3.1.2), encoded by LOC110886282 or LOC110894104 or lcl_NC_035439.2_prot_XP_021972828.1_1239 or lcl_NC_035442.2_prot_XP_021989757.1_3409 or lcl_NC_035444.2_prot_XP_021996970.1_607 or lcl_NC_035447.2_prot_XP_022012229.1_2673 or lcl_NC_035448.2_prot_XP_022016104.1_5138 or lcl_NC_035448.2_prot_XP_035841723.1_2204.

MetaCyc:L-glutamate biosynthesis IV
- NADH + alpha-Ketoglutarate, 2-Oxoglutarate + Glutamine + H+, proton -> NAD+ + 2 Glutamate in the chloroplast. L-glutamate:NAD+ oxidoreductase (transaminating) (EC 1.4.1.14), encoded by lcl_NC_035441.2_prot_XP_021982126.1_1935 or lcl_NC_035441.2_prot_XP_021982127.1_1937 or lcl_NC_035441.2_prot_XP_021982128.1_1938 or lcl_NC_035441.2_prot_XP_035833385.1_1936 or lcl_NC_035447.2_prot_XP_022013215.1_4648 or lcl_NC_035447.2_prot_XP_022013216.1_4649.

MetaCyc:ammonia assimilation cycle I
- NADH + alpha-Ketoglutarate, 2-Oxoglutarate + Glutamine + H+, proton -> NAD+ + 2 Glutamate in the chloroplast. L-glutamate:NAD+ oxidoreductase (transaminating) (EC 1.4.1.14), encoded by lcl_NC_035441.2_prot_XP_021982126.1_1935 or lcl_NC_035441.2_prot_XP_021982127.1_1937 or lcl_NC_035441.2_prot_XP_021982128.1_1938 or lcl_NC_035441.2_prot_XP_035833385.1_1936 or lcl_NC_035447.2_prot_XP_022013215.1_4648 or lcl_NC_035447.2_prot_XP_022013216.1_4649.
- Adenosine 5-triphosphate + Ammonia + Glutamate -> Adenosine 5-diphosphate + Orthophosphate + Glutamine + H+, proton in the chloroplast. Gln synthetase (EC 6.3.1.2), encoded by LOC110886282 or LOC110894104 or lcl_NC_035439.2_prot_XP_021972828.1_1239 or lcl_NC_035442.2_prot_XP_021989757.1_3409 or lcl_NC_035444.2_prot_XP_021996970.1_607 or lcl_NC_035447.2_prot_XP_022012229.1_2673 or lcl_NC_035448.2_prot_XP_022016104.1_5138 or lcl_NC_035448.2_prot_XP_035841723.1_2204.

MetaCyc:glutathione-peroxide redox reactions
- NADPH + H+, proton + Glutathione disulfide -> NADP+ + 2 Glutathione in the chloroplast. glutathione:NADP+ oxidoreductase (EC 1.8.1.7), encoded by LOC110884045.
- Hydrogen peroxide + 2 Glutathione -> 2 H2O, water + Glutathione disulfide in the chloroplast. glutathione:hydrogen-peroxide oxidoreductase (EC 1.11.1.9), encoded by GPX7. Imported from aragem model, gpr from Uniprot

MetaCyc:UTP and CTP de novo biosynthesis
- Adenosine 5-triphosphate + Uridine 5-phosphate <-> Adenosine 5-diphosphate + Uridine diphosphate in the chloroplast. ATP:UMP phosphotransferase (EC 2.7.4.14, 2.7.4.22), encoded by AT3G18680.
- Adenosine 5-triphosphate + Uridine diphosphate -> Adenosine 5-diphosphate + Uridine triphosphate in the chloroplast. ATP:UDP phosphotransferase (EC 2.7.4.6), encoded by LOC110915759.

MetaCyc:ethanol degradation II
- H2O, water + NAD+ + Acetaldehyde -> NADH + Acetate + 2 H+, proton in the chloroplast. acetaldehyde:NAD+ oxidoreductase (EC 1.2.1.3, 1.2.1.5), encoded by ALDH3I1. Imported from aragem model, gpr from Uniprot
- Adenosine 5-triphosphate + CoA + Acetate -> Diphosphate, Pyrophosphate + Adenosine 5-monophosphate + [FA0705] CoA 2:0 [Acetyl coenzyme A] in the chloroplast. Acetate:CoA ligase (AMP-forming) (EC 6.2.1.1), encoded by LOC110918791 or lcl_NC_035449.2_prot_XP_022025499.1_2262.

MetaCyc:L-glutamine degradation I
- H2O, water + Glutamine -> Ammonia + Glutamate in the chloroplast. L-glutamine amidohydrolase (EC 1.4.7.1, 2.6.1.85, 6.3.4.2, 6.3.5.5), encoded by lcl_NC_035433.2_prot_XP_022027274.1_1082 or lcl_NC_035441.2_prot_XP_021982126.1_1935 or lcl_NC_035441.2_prot_XP_021982127.1_1937 or lcl_NC_035441.2_prot_XP_021982128.1_1938 or lcl_NC_035441.2_prot_XP_035833385.1_1936 or lcl_NC_035447.2_prot_XP_022013215.1_4648 or lcl_NC_035447.2_prot_XP_022013216.1_4649.

MetaCyc:L-alanine biosynthesis II
- alpha-Ketoglutarate, 2-Oxoglutarate + L-Alanine <-> Pyruvate + Glutamate in the chloroplast. L-alanine:2-oxoglutarate aminotransferase (EC 2.6.1.2), encoded by lcl_NC_035440.2_prot_XP_021976038.1_118 or lcl_NC_035440.2_prot_XP_021976040.1_119 or lcl_NC_035444.2_prot_XP_021997041.1_721.

MetaCyc:L-alanine degradation II (to D-lactate)
- alpha-Ketoglutarate, 2-Oxoglutarate + L-Alanine <-> Pyruvate + Glutamate in the chloroplast. L-alanine:2-oxoglutarate aminotransferase (EC 2.6.1.2), encoded by lcl_NC_035440.2_prot_XP_021976038.1_118 or lcl_NC_035440.2_prot_XP_021976040.1_119 or lcl_NC_035444.2_prot_XP_021997041.1_721.
- H2O, water + NAD+ + Glutamate <-> NADH + Ammonia + alpha-Ketoglutarate, 2-Oxoglutarate + H+, proton in the chloroplast. L-glutamate:NAD+ oxidoreductase (deaminating) (EC 1.4.1.14, 1.4.1.2, 1.4.1.3), encoded by GLT1. Imported from aragem model, gpr from Uniprot

MetaCyc:L-alanine degradation III
- alpha-Ketoglutarate, 2-Oxoglutarate + L-Alanine <-> Pyruvate + Glutamate in the chloroplast. L-alanine:2-oxoglutarate aminotransferase (EC 2.6.1.2), encoded by lcl_NC_035440.2_prot_XP_021976038.1_118 or lcl_NC_035440.2_prot_XP_021976040.1_119 or lcl_NC_035444.2_prot_XP_021997041.1_721.

MetaCyc:superoxide radicals degradation
- 2 H+, proton + 2 Superoxide <-> O2, oxygen + Hydrogen peroxide in the chloroplast. superoxide:superoxide oxidoreductase (EC 1.15.1.1), encoded by LOC110872802 or LOC110872803 or LOC110927048.
- 2 Hydrogen peroxide -> 2 H2O, water + O2, oxygen in the chloroplast. hydrogen-peroxide:hydrogen-peroxide oxidoreductase (EC 1.11.1.21, 1.11.1.6), no gene assigned. Imported from aragem model, gpr from Uniprot

MetaCyc:malate-oxaloacetate shuttle I
- NAD+ + Malate <-> NADH + Oxaloacetate + H+, proton in the chloroplast. (S)-malate:NAD+ oxidoreductase (EC 1.1.1.37), encoded by LOC110879703 or LOC110918197.

MetaCyc:malate-oxaloacetate shuttle II
- NAD+ + Malate <-> NADH + Oxaloacetate + H+, proton in the chloroplast. (S)-malate:NAD+ oxidoreductase (EC 1.1.1.37), encoded by LOC110879703 or LOC110918197.
- NADP+ + Malate <-> NADPH + Oxaloacetate + H+, proton in the chloroplast. (S)-malate:NADP+ oxidoreductase (EC 1.1.1.82), encoded by LOC110872415 or LOC110894838.

MetaCyc:L-aspartate biosynthesis
- alpha-Ketoglutarate, 2-Oxoglutarate + Aspartate <-> Glutamate + Oxaloacetate in the chloroplast. L-Aspartate:2-oxoglutarate aminotransferase (EC 2.6.1.1), encoded by LOC110898604 or LOC110911986 or LOC110923256 or lcl_NC_035434.2_prot_XP_022023098.1_2455 or lcl_NC_035445.2_prot_XP_022001100.1_2074 or lcl_NC_035445.2_prot_XP_022001101.1_2075.

MetaCyc:L-aspartate degradation I
- alpha-Ketoglutarate, 2-Oxoglutarate + Aspartate <-> Glutamate + Oxaloacetate in the chloroplast. L-Aspartate:2-oxoglutarate aminotransferase (EC 2.6.1.1), encoded by LOC110898604 or LOC110911986 or LOC110923256 or lcl_NC_035434.2_prot_XP_022023098.1_2455 or lcl_NC_035445.2_prot_XP_022001100.1_2074 or lcl_NC_035445.2_prot_XP_022001101.1_2075.

MetaCyc:L-homoserine biosynthesis
- Adenosine 5-triphosphate + Aspartate -> Adenosine 5-diphosphate + Aspartyl-4-phosphate in the chloroplast. ATP:L-aspartate 4-phosphotransferase (EC 2.7.2.4), encoded by LOC110868570 or LOC110879567 or LOC110924030 or LOC110926416 or lcl_NC_035449.2_prot_XP_022025871.1_2278 or lcl_NC_035449.2_prot_XP_022025872.1_2279 or lcl_NC_035449.2_prot_XP_022025873.1_2277.
- NADP+ + Orthophosphate + Aspartate 4-semialdehyde <-> NADPH + H+, proton + Aspartyl-4-phosphate in the chloroplast. L-Aspartate-4-semialdehyde:NADP+ oxidoreductase (phosphorylating) (EC 1.2.1.11), encoded by LOC110894530.

MetaCyc:CMP phosphorylation
- Adenosine 5-triphosphate + Cytidine 5-monophosphate <-> Adenosine 5-diphosphate + CDP in the chloroplast. ATP:CMP phosphotransferase (EC 2.7.4.14, 2.7.4.25), encoded by A0A699GDF5. Imported from aragem model, gpr from Uniprot
- Adenosine 5-triphosphate + CDP -> Adenosine 5-diphosphate + Cytidine triphosphate in the chloroplast. ATP:CDP phosphotransferase (EC 2.7.4.6), encoded by LOC110915759.

MetaCyc:L-phenylalanine degradation III
- alpha-Ketoglutarate, 2-Oxoglutarate + Phenylalanine <-> Glutamate + Phenylpyruvate in the chloroplast. L-Phenylalanine:2-oxoglutarate aminotransferase (EC 2.6.1.1, 2.6.1.9), encoded by lcl_NC_035434.2_prot_XP_022023098.1_2455 or lcl_NC_035445.2_prot_XP_022001100.1_2074 or lcl_NC_035445.2_prot_XP_022001101.1_2075.

MetaCyc:glycerol-3-phosphate shuttle
- NADH + H+, proton + Dihydroxyacetone phosphate -> NAD+ + sn-Glycerol 3-phosphate in the chloroplast. sn-Glycerol-3-phosphate:NAD+ 2-oxidoreductase (EC 1.1.1.8), encoded by LOC110912773 or lcl_NC_035441.2_prot_XP_021982359.1_2209 or lcl_NC_035447.2_prot_XP_022013269.1_4669 or lcl_NC_035447.2_prot_XP_022013270.1_4670.

MetaCyc:glutathione biosynthesis
- Adenosine 5-triphosphate + Glutamate + Cysteine -> Adenosine 5-diphosphate + Orthophosphate + gamma-L-Glutamyl-L-cysteine in the chloroplast. L-glutamate:L-cysteine gamma-ligase (ADP-forming) (EC 6.3.2.2), encoded by LOC110926229 or lcl_NC_035438.2_prot_XP_035830214.1_244 or lcl_NC_035438.2_prot_XP_035830215.1_245.
- Adenosine 5-triphosphate + Glycine + gamma-L-Glutamyl-L-cysteine -> Adenosine 5-diphosphate + Orthophosphate + Glutathione + 2 H+, proton in the chloroplast. gamma-L-glutamyl-L-cysteine:glycine ligase (ADP-forming) (EC 6.3.2.3), encoded by GSH2. Imported from aragem model, gpr from Uniprot

MetaCyc:L-cysteine biosynthesis I
- Hydrosulfide + O-Acetyl-L-serine -> Acetate + Cysteine in the chloroplast. O3-acetyl-L-serine:hydrogen-sulfide 2-amino-2-carboxyethyltransferase; (EC 2.5.1.47), encoded by LOC110927332 or lcl_NC_035434.2_prot_XP_022026690.1_3526.

MetaCyc:beta-alanine biosynthesis II
- Adenosine 5-triphosphate + CoA + 4 H+, proton + Propanoate -> Diphosphate, Pyrophosphate + Adenosine 5-monophosphate + Propanoyl-CoA in the chloroplast. Propanoate:CoA ligase (AMP-forming) (EC 6.2.1.1), encoded by LOC110918791 or lcl_NC_035449.2_prot_XP_022025499.1_2262.

MetaCyc:L-leucine degradation I
- alpha-Ketoglutarate, 2-Oxoglutarate + L-Leucine <-> Glutamate + 4-Methyl-2-oxopentanoate in the chloroplast. L-Leucine:2-oxoglutarate aminotransferase (EC 2.6.1.42), encoded by LOC110867982.

MetaCyc:mevalonate pathway I (eukaryotes and bacteria)
- [PR0101] Isopentenyl_diphosphate <-> Dimethylallyl_diphosphate in the chloroplast. isopentenyl-diphosphate Delta3-Delta2-isomerase (EC 5.3.3.2), encoded by LOC110878570 or lcl_NC_035441.2_prot_XP_021982603.1_2453 or lcl_NC_035446.2_prot_XP_022033582.1_614.

MetaCyc:adenosine deoxyribonucleotides de novo biosynthesis I
- Adenosine 5-triphosphate + dADP -> Adenosine 5-diphosphate + dATP in the chloroplast. ATP:dADP phosphotransferase (EC 2.7.4.6), encoded by LOC110915759.

MetaCyc:purine deoxyribonucleosides salvage
- Adenosine 5-triphosphate + dADP -> Adenosine 5-diphosphate + dATP in the chloroplast. ATP:dADP phosphotransferase (EC 2.7.4.6), encoded by LOC110915759.
- Adenosine 5-triphosphate + H+, proton + dGDP -> Adenosine 5-diphosphate + dGTP in the chloroplast. ATP:dGDP phosphotransferase (EC 2.7.4.6), encoded by NDPK3 or NDPK2 or AT4G23900.

MetaCyc:photosynthesis light reactions I (plastocyanin)
- NADP+ + H+, proton + 2 Reduced ferredoxin <-> NADPH + 2 Oxidized ferredoxin in the chloroplast. Ferredoxin:NADP+ oxidoreductase (EC 1.18.1.2), encoded by FNR2 and FNR1.

MetaCyc:L-valine degradation I
- alpha-Ketoglutarate, 2-Oxoglutarate + L-Valine <-> Glutamate + 3-Methyl-2-oxobutanoate in the chloroplast. L-Valine:2-oxoglutarate aminotransferase (EC 2.6.1.42), encoded by LOC110867982.

MetaCyc:L-phenylalanine biosynthesis III (cytosolic, plants)
- H+, proton + Prephenate <-> H2O, water + CO2, carbon dioxide + Phenylpyruvate in the chloroplast. prephenate hydro-lyase (decarboxylating; phenylpyruvate-forming) (EC 4.2.1.91, 4.2.1.51), encoded by lcl_NC_035439.2_prot_XP_021973436.1_2600 or lcl_NC_035446.2_prot_XP_022005735.1_3175.

MetaCyc:L-citrulline degradation
- Adenosine 5-triphosphate + Carbamate <-> Adenosine 5-diphosphate + H+, proton + Carbamoyl phosphate in the chloroplast. ATP:carbamate phosphotransferase (EC 6.3.5.5), encoded by LOC110915200 or LOC110939866 or lcl_NC_035441.2_prot_XP_021982013.1_1861 or lcl_NC_035447.2_prot_XP_022013286.1_4694.
- L-Ornithine + Carbamoyl phosphate <-> Orthophosphate + L-Citrulline in the chloroplast. Carbamoyl-phosphate:L-ornithine carbamoyltransferase (EC 2.1.3.3), encoded by lcl_NC_035439.2_prot_XP_022038802.1_647.

MetaCyc:UMP biosynthesis I
- H2O, water + 2 Adenosine 5-triphosphate + Glutamine + Bicarbonate -> 2 Adenosine 5-diphosphate + Orthophosphate + Glutamate + 2 H+, proton + Carbamoyl phosphate in the chloroplast. CBP synthase (EC 6.3.5.5), encoded by (lcl_NC_035441.2_prot_XP_021982013.1_1861 or lcl_NC_035447.2_prot_XP_022013286.1_4694) and CARA.
- Aspartate + Carbamoyl phosphate -> Orthophosphate + H+, proton + N-Carbamoyl-L-aspartate in the chloroplast. carbamoyl-phosphate:L-aspartate carbamoyltransferase (EC 2.1.3.2), encoded by lcl_NC_035443.2_prot_XP_022011070.1_1275.

MetaCyc:L-threonine biosynthesis
- Adenosine 5-triphosphate + Homoserine -> Adenosine 5-diphosphate + H+, proton + O-Phosphohomoserine in the chloroplast. H-Ser kinase (EC 2.7.1.39), encoded by LOC110915791.
- H2O, water + O-Phosphohomoserine -> Orthophosphate + L-Threonine in the chloroplast. O-phospho-L-homoserine phosphate-lyase (adding water;L-threonine-forming) (EC 4.2.3.1), encoded by LOC118479258 or lcl_NC_035434.2_prot_XP_022009324.1_30 or lcl_NC_035444.2_prot_XP_021996433.1_60 or lcl_NC_035444.2_prot_XP_021996512.1_65 or lcl_NC_035444.2_prot_XP_021996513.1_66 or lcl_NC_035444.2_prot_XP_021996994.1_691 or lcl_NC_035447.2_prot_XP_022014339.2_2246.

Fatty acid metabolism
- [FA0705] CoA 3:1;O2 [Malonyl-Coenzyme A] + holo-[acyl-carrier-protein] <-> CoA + Malonyl-acyl-carrier-protein in the chloroplast. malonyl-CoA:[acyl-carrier-protein] S-malonyltransferase (EC 2.3.1.39, 2.3.1.85, 2.3.1.86, 2.3.1.-), no gene assigned.

MetaCyc:L-tyrosine biosynthesis II
- Chorismate <-> Prephenate in the chloroplast. Chorismate pyruvatemutase (EC 5.4.99.5), encoded by LOC110868707 or LOC110903898 or LOC110912348.
- Oxaloacetate + Arogenate <-> Aspartate + Prephenate in the chloroplast. L-arogenate:2-oxoglutarate aminotransferase (EC 2.6.1.57, 2.6.1.78), encoded by AAT. Imported from aragem model, gpr from Uniprot

MetaCyc:3-dehydroquinate biosynthesis I
- H2O, water + Phosphoenolpyruvate + Erythrose 4-phosphate <-> Orthophosphate + 3-Deoxy-D-arabino-heptulosonate-7-phosphate in the chloroplast. Phosphoenolpyruvate:D-erythrose-4-phosphate C-(1-carboxyvinyl)transferase (phosphate hydrolysing, 2-carboxy-2-oxoethyl-forming) (EC 2.5.1.54), encoded by LOC110883802 or LOC110915883 or LOC110919696 or LOC110941290 or LOC110942378 or lcl_NC_035434.2_prot_XP_022019653.1_1818 or lcl_NC_035436.2_prot_XP_022038602.1_1765 or lcl_NC_035436.2_prot_XP_035845482.1_1766 or lcl_NC_035437.2_prot_XP_022039826.1_4022 or lcl_NC_035442.2_prot_XP_021987144.1_86 or lcl_NC_035444.2_prot_XP_022009703.1_3255 or lcl_NC_035448.2_prot_XP_022016319.1_2578.
- 3-Deoxy-D-arabino-heptulosonate-7-phosphate -> Orthophosphate + 3-Dehydroquinate in the chloroplast. 2-Dehydro-3-deoxy-D-arabino-heptonate 7-phosphate phosphate-lyase (cyclyzing) (EC 4.2.3.4), encoded by LOC110900223 or lcl_NC_035445.2_prot_XP_022002821.1_4233.

MetaCyc:L-isoleucine degradation I
- alpha-Ketoglutarate, 2-Oxoglutarate + H+, proton + L-Isoleucine <-> Glutamate + (S)-3-Methyl-2-oxopentanoic acid in the chloroplast. L-Isoleucine:2-oxoglutarate aminotransferase (EC 2.6.1.42), encoded by LOC110867982.

MetaCyc:UDP-N-acetyl-D-glucosamine biosynthesis II
- alpha-D-Glucose 6-phosphate <-> D-Fructose 6-phosphate in the chloroplast. alpha-D-Glucose 6-phosphate ketol-isomerase (EC 5.3.1.9), encoded by LOC110878007 or lcl_NC_035441.2_prot_XP_021981949.1_1457.

MetaCyc:sucrose degradation III (sucrose invertase)
- alpha-D-Glucose 6-phosphate <-> D-Fructose 6-phosphate in the chloroplast. alpha-D-Glucose 6-phosphate ketol-isomerase (EC 5.3.1.9), encoded by LOC110878007 or lcl_NC_035441.2_prot_XP_021981949.1_1457.

MetaCyc:gallate biosynthesis
- 3-Dehydroquinate <-> H2O, water + 3-Dehydroshikimate in the chloroplast. 3-dehydroquinate hydro-lyase (EC 4.2.1.10), no gene assigned.

MetaCyc:L-proline biosynthesis I (from L-glutamate)
- L-glutamic <-> H2O, water + H+, proton + (S)-1-pyrroline-5-carboxylate in the chloroplast. (spontaneous), no gene assigned.

MetaCyc:L-proline biosynthesis III (from L-ornithine)
- L-glutamic <-> H2O, water + H+, proton + (S)-1-pyrroline-5-carboxylate in the chloroplast. (spontaneous), no gene assigned.
- alpha-Ketoglutarate, 2-Oxoglutarate + L-Ornithine + H+, proton <-> Glutamate + L-glutamic in the chloroplast. L-ornithine:2-oxo-acid aminotransferase (EC 2.6.1.13), encoded by GRMZM2G119583_T02.CDS or GRMZM2G119583_T01.CDS or GRMZM2G005973_T01.CDS. Evidence and GPR from Uniprot or BRENDA

MetaCyc:L-proline degradation I
- L-glutamic <-> H2O, water + H+, proton + (S)-1-pyrroline-5-carboxylate in the chloroplast. (spontaneous), no gene assigned.

MetaCyc:seleno-amino acid biosynthesis (plants)
- O-Acetyl-L-serine + Hydrogen selenide -> Acetate + H+, proton + L-Selenocysteine in the chloroplast. O3-Acetyl-L-serine acetate-lyase (adding hydrogen sulfide) (EC 2.5.1.47), encoded by LOC110927332 or lcl_NC_035434.2_prot_XP_022026690.1_3526.
- H2O, water + L-Selenocystathionine -> Ammonia + Pyruvate + Selenohomocysteine in the chloroplast. selenocystathionine L-homocysteine-lyase (deaminating) (EC 4.4.1.13), encoded by CBL.

MetaCyc:beta-carotene biosynthesis
- Lycopene -> gamma-carotene in the chloroplast. carotenoid beta-end group lyase (decyclizing) (EC 5.5.1.19), encoded by lcl_NC_035433.2_prot_XP_021982812.1_1134.
- gamma-carotene -> beta-Carotene in the chloroplast. carotenoid beta-end group lyase (decyclizing) (EC 5.5.1.19), encoded by lcl_NC_035433.2_prot_XP_021982812.1_1134.

MetaCyc:violaxanthin, antheraxanthin and zeaxanthin interconversion
- O2, oxygen + 2 H+, proton + 2 Reduced ferredoxin + Zeaxanthin -> H2O, water + 2 Oxidized ferredoxin + Antheraxanthin in the chloroplast. zeaxanthin,NADH:oxygen oxidoreductase (EC 1.14.15.21), no gene assigned.
- O2, oxygen + 2 H+, proton + 2 Reduced ferredoxin + Antheraxanthin -> H2O, water + 2 Oxidized ferredoxin + Violaxanthin in the chloroplast. zeaxanthin,NADH:oxygen oxidoreductase (EC 1.14.15.21), no gene assigned.

MetaCyc:neoxanthin biosynthesis
- Violaxanthin <-> neoxanthin in the chloroplast. violaxanthin-neoxanthin isomerase (epoxide-opening) (EC 5.3.99.9), no gene assigned.
- neoxanthin <-> 9'-cis-Neoxanthin in the chloroplast. rxn04758 (EC 1.14.15.24), encoded by lcl_NC_035447.2_prot_XP_022013315.1_4617.

MetaCyc:abscisic acid biosynthesis
- O2, oxygen + 9'-cis-Neoxanthin <-> Xanthoxin + C25-Allenic-apo-aldehyde in the chloroplast. 9'-cis-Neoxanthin:9-cis-epoxycarotenoid dioxygenase (EC 1.13.11.51), no gene assigned.

MetaCyc:zeaxanthin biosynthesis
- O2, oxygen + 2 H+, proton + 2 Reduced ferredoxin + beta-Carotene -> H2O, water + 2 Oxidized ferredoxin + beta-Cryptoxanthin in the chloroplast. beta-carotene,reduced ferredoxin [iron-sulfur] cluster:oxygen 3-oxidoreductase (EC 1.14.15.24), encoded by lcl_NC_035447.2_prot_XP_022013315.1_4617.
- O2, oxygen + 2 H+, proton + 2 Reduced ferredoxin + beta-Cryptoxanthin -> H2O, water + 2 Oxidized ferredoxin + Zeaxanthin in the chloroplast. beta-cryptoxanthin,reduced ferredoxin [iron-sulfur] cluster:oxygen 3-oxidoreductase (EC 1.14.15.24), encoded by lcl_NC_035447.2_prot_XP_022013315.1_4617.

MetaCyc:GDP-alpha-D-glucose biosynthesis
- beta-D-glucose 6-phosphate <-> Glucose 1-phosphate in the chloroplast. Phosphoglucomutase (EC 5.4.2.2), encoded by LOC110908878 or lcl_NC_035436.2_prot_XP_022009565.1_2359 or lcl_NC_035448.2_prot_XP_035840972.1_4807 or lcl_NC_035449.2_prot_XP_022025756.1_4301.
- 2 H+, proton + Glucose 1-phosphate <-> D-Glucose 6-phosphate in the chloroplast. alpha-D-glucose 1,6-phosphomutase (EC 5.4.2.2), encoded by LOC110908878 or lcl_NC_035436.2_prot_XP_022009565.1_2359.

MetaCyc:UDP-alpha-D-glucose biosynthesis
- beta-D-glucose 6-phosphate <-> Glucose 1-phosphate in the chloroplast. Phosphoglucomutase (EC 5.4.2.2), encoded by LOC110908878 or lcl_NC_035436.2_prot_XP_022009565.1_2359 or lcl_NC_035448.2_prot_XP_035840972.1_4807 or lcl_NC_035449.2_prot_XP_022025756.1_4301.
- 2 H+, proton + Glucose 1-phosphate <-> D-Glucose 6-phosphate in the chloroplast. alpha-D-glucose 1,6-phosphomutase (EC 5.4.2.2), encoded by LOC110908878 or lcl_NC_035436.2_prot_XP_022009565.1_2359.

MetaCyc:dTDP-beta-L-rhamnose biosynthesis
- beta-D-glucose 6-phosphate <-> Glucose 1-phosphate in the chloroplast. Phosphoglucomutase (EC 5.4.2.2), encoded by LOC110908878 or lcl_NC_035436.2_prot_XP_022009565.1_2359 or lcl_NC_035448.2_prot_XP_035840972.1_4807 or lcl_NC_035449.2_prot_XP_022025756.1_4301.
- 2 H+, proton + Glucose 1-phosphate <-> D-Glucose 6-phosphate in the chloroplast. alpha-D-glucose 1,6-phosphomutase (EC 5.4.2.2), encoded by LOC110908878 or lcl_NC_035436.2_prot_XP_022009565.1_2359.

MetaCyc:ascorbate glutathione cycle
- Hydrogen peroxide + 2 Ascorbate -> 2 H2O, water + 2 Monodehydroascorbate in the chloroplast. L-ascorbate peroxidase (EC 1.11.1.11), encoded by LOC110941205.

MetaCyc:CO2 fixation into oxaloacetate (anaplerotic)
- H+, proton + Bicarbonate <-> H2O, water + CO2, carbon dioxide in the chloroplast. carbonate hydro-lyase (carbon-dioxide-forming) (EC 4.2.1.1), encoded by LOC110922544.

MetaCyc:cyanate degradation
- H+, proton + Bicarbonate <-> H2O, water + CO2, carbon dioxide in the chloroplast. carbonate hydro-lyase (carbon-dioxide-forming) (EC 4.2.1.1), encoded by LOC110922544.

MetaCyc:sulfate activation for sulfonation
- Adenosine 5-triphosphate + Sulfate + H+, proton -> Diphosphate, Pyrophosphate + Adenosine 5-phosphosulfate in the chloroplast. ATP sulfurylase (EC 2.7.7.4), encoded by LOC110865893 or LOC110885335 or LOC110908142 or LOC110915999 or lcl_NC_035438.2_prot_XP_021970924.1_3623.
- Adenosine 5-triphosphate + 3 H+, proton + Adenosine 5-phosphosulfate -> Adenosine 5-diphosphate + 3'-Phosphoadenylyl sulfate in the chloroplast. ATP:adenylylsulfate 3'-phosphotransferase (EC 2.7.1.25), encoded by APK or APK4 or AKN2. Imported from aragem model, gpr from Uniprot

UMP synthesis
- H2O, water + 2 Adenosine 5-triphosphate + Glutamine + Bicarbonate -> 2 Adenosine 5-diphosphate + Orthophosphate + Glutamate + 2 H+, proton + Carbamoyl phosphate in the chloroplast. CBP synthase (EC 6.3.5.5), encoded by (lcl_NC_035441.2_prot_XP_021982013.1_1861 or lcl_NC_035447.2_prot_XP_022013286.1_4694) and CARA.

MetaCyc:L-glutamine biosynthesis I
- Adenosine 5-triphosphate + Ammonia + Glutamate -> Adenosine 5-diphosphate + Orthophosphate + Glutamine + H+, proton in the chloroplast. Gln synthetase (EC 6.3.1.2), encoded by LOC110886282 or LOC110894104 or lcl_NC_035439.2_prot_XP_021972828.1_1239 or lcl_NC_035442.2_prot_XP_021989757.1_3409 or lcl_NC_035444.2_prot_XP_021996970.1_607 or lcl_NC_035447.2_prot_XP_022012229.1_2673 or lcl_NC_035448.2_prot_XP_022016104.1_5138 or lcl_NC_035448.2_prot_XP_035841723.1_2204.

glutamine synthesis
- Adenosine 5-triphosphate + Ammonia + Glutamate -> Adenosine 5-diphosphate + Orthophosphate + Glutamine + H+, proton in the chloroplast. Gln synthetase (EC 6.3.1.2), encoded by LOC110886282 or LOC110894104 or lcl_NC_035439.2_prot_XP_021972828.1_1239 or lcl_NC_035442.2_prot_XP_021989757.1_3409 or lcl_NC_035444.2_prot_XP_021996970.1_607 or lcl_NC_035447.2_prot_XP_022012229.1_2673 or lcl_NC_035448.2_prot_XP_022016104.1_5138 or lcl_NC_035448.2_prot_XP_035841723.1_2204.

THF recycling
- NADH + CO2, carbon dioxide <-> NAD+ + Formate in the chloroplast. For dehydrogenase (EC 1.2.1.2), encoded by lcl_NC_035439.2_prot_XP_022034203.1_2740.
- Adenosine 5-triphosphate + Formate + 5,6,7,8-Tetrahydrofolate -> Adenosine 5-diphosphate + Orthophosphate + 10-Formyltetrahydrofolate in the chloroplast. For-THF ligase (EC 6.3.4.3), encoded by lcl_NC_035439.2_prot_XP_021973325.1_2411 or lcl_NC_035443.2_prot_XP_021994229.1_3602.

MetaCyc:NADP biosynthesis
- Adenosine 5-triphosphate + NAD+ -> NADP+ + Adenosine 5-diphosphate + H+, proton in the chloroplast. NAD kinase (EC 2.7.1.23), encoded by LOC110878813.

NADP synthesis
- Adenosine 5-triphosphate + NAD+ -> NADP+ + Adenosine 5-diphosphate + H+, proton in the chloroplast. NAD kinase (EC 2.7.1.23), encoded by LOC110878813.

pyrophosphate recycling
- H2O, water + Diphosphate, Pyrophosphate -> 2 Orthophosphate + H+, proton in the chloroplast. inorganic PPiase (EC 3.6.1.1), encoded by LOC110877994 or LOC110941347 or lcl_NC_035435.2_prot_XP_022038662.1_2368.

NAD synthesis
- Dihydroxyacetone phosphate + iminoaspartate -> 2 H2O, water + Orthophosphate + H+, proton + quinolinate in the chloroplast. Quinolinate synthase (EC 2.5.1.72), encoded by LOC110916544.
- 2 H+, proton + 5-Phosphoribosyl 1-pyrophosphate + quinolinate -> CO2, carbon dioxide + Diphosphate, Pyrophosphate + Nicotinic acid ribonucleotide in the chloroplast. quinolinic acid phosphoribosyltransferase (EC 2.4.2.19), encoded by LOC110912366 or lcl_NC_035444.2_prot_XP_022012758.1_2682 or lcl_NC_035444.2_prot_XP_022012759.1_2683.

PRPP synthesis
- Adenosine 5-triphosphate + D-Ribose 5-phosphate -> Adenosine 5-monophosphate + H+, proton + 5-Phosphoribosyl 1-pyrophosphate in the chloroplast. R5P diphosphokinase (EC 2.7.6.1), encoded by LOC110864530 or LOC110921472 or LOC110922369 or LOC110930816 or lcl_NC_035438.2_prot_XP_021969311.1_439 or lcl_NC_035440.2_prot_XP_022029895.1_3968 or lcl_NC_035449.2_prot_XP_022021489.1_309 or lcl_NC_035449.2_prot_XP_022022382.1_3661.

pyruvate decarboxylation
- (R)-N6-lipoyl-L-lysyl-[protein] + 2-(alpha-Hydroxyethyl)thiamine diphosphate -> ThPP, Thiamine pyrophosphate + (R)-N6-(S8-acetyldihydrolipoyl)-L-lysine residue in the chloroplast. Pyr dehydrogenase (EC 1.2.4.1), encoded by LOC110900378 or LOC110918400 or LOC110920987 or lcl_NC_035436.2_prot_XP_022035139.1_3084 or lcl_NC_035445.2_prot_XP_022002950.1_4484 or lcl_NC_035448.2_prot_XP_022018421.1_4263 or lcl_NC_035449.2_prot_XP_022020932.1_4072.
- CoA + (R)-N6-(S8-acetyldihydrolipoyl)-L-lysine residue <-> [FA0705] CoA 2:0 [Acetyl coenzyme A] + (R)-N6-dihydrolipoyl-L-lysyl-(protein) in the chloroplast. DHL acetyltransferase (EC 2.3.1.12), encoded by LOC110927293.

MetaCyc:UDP-alpha-D-galactose biosynthesis
- UDP-Glucose <-> UDP-alpha-D-galactose in the chloroplast. UDPG epimerase (EC 5.1.3.2), no gene assigned.

UDP-galactose synthesis
- UDP-Glucose <-> UDP-alpha-D-galactose in the chloroplast. UDPG epimerase (EC 5.1.3.2), no gene assigned.

lysophosphatidic acid synthesis, chloroplast
- sn-Glycerol 3-phosphate [chloroplast] + [FA0706] 16:0-acp [Hexadecanoyl-[acyl-carrier-protein]] [chloroplast] -> holo-[acyl-carrier-protein] [chloroplast] + [GP1005] LPA(16:0/0:0) [chloroplastMembrane]. glycerol 3-phosphate acyltransferase (EC 2.3.1.15), encoded by LOC110930224. PMID 16774646.
- sn-Glycerol 3-phosphate [chloroplast] + [FA0706] 18:1(9Z)-acp [Oleoyl-(acyl-carrier-protein)] [chloroplast] -> holo-[acyl-carrier-protein] [chloroplast] + [GP1005] LPA(18:1(9Z)/0:0), prokaryotic [chloroplastMembrane]. glycerol 3-phosphate acyltransferase (EC 2.3.1.15), encoded by LOC110930224. PMID 16774646.

phosphatidic acid synthesis, chloroplast
- [FA0706] 16:0-acp [Hexadecanoyl-[acyl-carrier-protein]] [chloroplast] + [GP1005] LPA(16:0/0:0) [chloroplastMembrane] -> holo-[acyl-carrier-protein] [chloroplast] + [GP1001] PA(16:0/16:0) [chloroplastMembrane]. 1-acyl-sn-glycerol-3-phosphate acyltransferase (EC 2.3.1.n4), no gene assigned. PMID 15169931.
- [FA0706] 16:0-acp [Hexadecanoyl-[acyl-carrier-protein]] [chloroplast] + [GP1005] LPA(18:1(9Z)/0:0), prokaryotic [chloroplastMembrane] -> holo-[acyl-carrier-protein] [chloroplast] + [GP1001] PA(18:1(9Z)/16:0), prokaryotic [chloroplastMembrane]. 1-acyl-sn-glycerol-3-phosphate acyltransferase (EC 2.3.1.n4), no gene assigned. PMID 15169931.

CDP-diacylglycerol synthesis, chloroplast
- Cytidine triphosphate [chloroplast] + H+, proton [chloroplast] + [GP1001] PA(18:1(9Z)/16:0), prokaryotic [chloroplastMembrane] -> Diphosphate, Pyrophosphate [chloroplast] + [GP1301] CDP-DG(18:1(9Z)/16:0), prokaryotic [chloroplastMembrane]. CDP-diacylglycerol synthase (EC 2.7.7.41), no gene assigned.

phosphatidylglycerol synthesis, chloroplast
- O2, oxygen [chloroplast] + 2 H+, proton [chloroplast] + 2 Reduced ferredoxin [chloroplast] + [GP0401] PG(18:2(9Z,12Z)/16:1(3E)), prokaryotic [chloroplastMembrane] -> 2 H2O, water [chloroplast] + 2 Oxidized ferredoxin [chloroplast] + [GP0401] PG(18:3(9Z,12Z,15Z)/16:1(3E)), prokaryotic [chloroplastMembrane]. sn-2 acyl-lipid omega-3 desaturase, chloroplastic (EC 1.14.19.35), encoded by lcl_NC_035440.2_prot_XP_021977282.1_1558 or lcl_NC_035442.2_prot_XP_035834887.1_1188. PMID 15545277.
- H2O, water [chloroplast] + [GP0501] PGP(18:1(9Z)/16:0), prokaryotic [chloroplastMembrane] -> Orthophosphate [chloroplast] + [GP0401] PG(18:1(9Z)/16:0), prokaryotic [chloroplastMembrane]. phosphatidylglycerol-phosphate phosphatase (EC 3.1.3.27), no gene assigned.

phosphatidylglycerophosphate synthesis, chloroplast
- sn-Glycerol 3-phosphate [chloroplast] + [GP1301] CDP-DG(18:1(9Z)/16:0), prokaryotic [chloroplastMembrane] -> Cytidine 5-monophosphate [chloroplast] + H+, proton [chloroplast] + [GP0501] PGP(18:1(9Z)/16:0), prokaryotic [chloroplastMembrane]. phosphatidylglycerol-phosphate synthase (EC 2.7.8.5), encoded by lcl_NC_035444.2_prot_XP_021997895.1_1880.

sulfolipid synthesis, prokaryotic pathway
- UDP-6-sulfoquinovose [chloroplast] + [GL0201] DG(18:1(9Z)/16:0), prokaryotic [chloroplastMembrane] -> Uridine diphosphate [chloroplast] + H+, proton [chloroplast] + [GL0501] SQDG(18:1(9Z)/16:0), prokaryotic [chloroplastMembrane]. sulfoquinovosyl transferase (EC 2.4.1.-), encoded by lcl_NC_035442.2_prot_XP_021987869.1_1074.
- O2, oxygen [chloroplast] + 2 H+, proton [chloroplast] + 2 Reduced ferredoxin [chloroplast] + [GL0501] SQDG(18:2(9Z,12Z)/16:0), prokaryotic [chloroplastMembrane] -> 2 H2O, water [chloroplast] + 2 Oxidized ferredoxin [chloroplast] + [GL0501] SQDG(18:3(9Z,12Z,15Z)/16:0), prokaryotic [chloroplastMembrane]. sn-2 acyl-lipid omega-3 desaturase, chloroplastic (EC 1.14.19.35), encoded by lcl_NC_035440.2_prot_XP_021977282.1_1558 or lcl_NC_035442.2_prot_XP_035834887.1_1188. PMID 15545277.

sulfolipid synthesis, eukaryotic pathway
- UDP-6-sulfoquinovose [chloroplast] + [GL0201] DG(16:0/18:2(9Z,12Z)), eukaryotic [chloroplastMembrane] -> Uridine diphosphate [chloroplast] + H+, proton [chloroplast] + [GL0501] SQDG(16:0/18:2(9Z,12Z)), eukaryotic [chloroplastMembrane]. sulfoquinovosyl transferase (EC 2.4.1.-), encoded by lcl_NC_035442.2_prot_XP_021987869.1_1074.
- O2, oxygen [chloroplast] + 2 H+, proton [chloroplast] + 2 Reduced ferredoxin [chloroplast] + [GL0501] SQDG(16:0/18:2(9Z,12Z)), eukaryotic [chloroplastMembrane] -> 2 H2O, water [chloroplast] + 2 Oxidized ferredoxin [chloroplast] + [GL0501] SQDG(16:0/18:3(9Z,12Z,15Z)), eukaryotic [chloroplastMembrane]. sn-2 acyl-lipid omega-3 desaturase, chloroplastic (EC 1.14.19.35), encoded by lcl_NC_035440.2_prot_XP_021977282.1_1558 or lcl_NC_035442.2_prot_XP_035834887.1_1188. PMID 15545277.

MetaCyc:sulfoquinovosyl diacylglycerol biosynthesis
- UDP-Glucose + H+, proton + Sulfite -> H2O, water + UDP-6-sulfoquinovose in the chloroplast. UDP-sulfoquinovose synthase (EC 3.13.1.1), encoded by LOC110865087.

lipid remodeling, heat shock stress
- H2O, water [chloroplast] + [GL0501] MGDG(18:2(9Z,12Z)_18:3(9Z,12Z,15Z)) [chloroplastMembrane] -> H+, proton [chloroplast] + [FA0101] FA 18:3(9Z,12Z,15Z) [chloroplastMembrane] + [GL0401] MGMG(0:0/18:2(9Z,12Z)) [chloroplast]. heat Inducible Lipase (EC 3.1.1.-), no gene assigned.

MetaCyc:geranyl diphosphate biosynthesis
- [PR0101] Isopentenyl_diphosphate + Dimethylallyl_diphosphate -> Diphosphate, Pyrophosphate + Geranyl_diphosphate in the chloroplast. dimethylallyltranstransferase_d0 (EC 2.5.1.1), encoded by LOC110941772.

MetaCyc:trans, trans-farnesyl diphosphate biosynthesis
- [PR0101] Isopentenyl_diphosphate + Dimethylallyl_diphosphate -> Diphosphate, Pyrophosphate + Geranyl_diphosphate in the chloroplast. dimethylallyltranstransferase_d0 (EC 2.5.1.1), encoded by LOC110941772.
- [PR0101] Isopentenyl_diphosphate + Geranyl_diphosphate -> Diphosphate, Pyrophosphate + [PR010301] trans_trans-Farnesyl_diphosphate in the chloroplast. (2E,6E)-farnesyl diphosphate synthase (EC 2.5.1.10), no gene assigned.